Lactobacillus salivarius strain 01M14315 (Tjmoutinho/Lactobacillus): Drug metabolism - cytochrome P450
Organism: Ligilactobacillus salivarius
3 reactions and 2 genes.
The model file names no subsystems; reactions are grouped by the subsystem or pathway that their identifiers have in BiGG, VMH, KEGG or MetaCyc, so a group may be only a fragment of its pathway.

1. 4-hydroxy-5-phenyltetrahydro-1,3-oxazin-2-one:NAD+ oxidoreductase, EC 1.1.1.1
   NAD + 4-Hydroxy-5-phenyltetrahydro-1,3-oxazin-2-one <-> NADH + H+ + 5-Phenyl-1,3-oxazinane-2,4-dione  (cytosol)
   Genes: 1624__SBML_DOTHSBML_DOT__peg_._1483 or 1624__SBML_DOTHSBML_DOT__peg_._1739

2. alcophosphamide:NAD+ oxidoreductase, EC 1.1.1.1
   NADH + H+ + Aldophosphamide <-> NAD + Alcophosphamide  (cytosol)
   Genes: 1624__SBML_DOTHSBML_DOT__peg_._1483 or 1624__SBML_DOTHSBML_DOT__peg_._1739

3. 2-phenyl-1,3-propanediol monocarbamate:NAD+ oxidoreductase, EC 1.1.1.1
   NAD + 2-Phenyl-1,3-propanediol monocarbamate <-> NADH + H+ + 3-Carbamoyl-2-phenylpropionaldehyde  (cytosol)
   Genes: 1624__SBML_DOTHSBML_DOT__peg_._1483 or 1624__SBML_DOTHSBML_DOT__peg_._1739